One subsystem of 32022.895 (emmamglass/PATHGENN), a genome-scale metabolic model of Campylobacter jejuni subsp. jejuni: 16 reactions and 15 genes.
The model file names no subsystems; reactions are grouped by the subsystem or pathway that their identifiers have in BiGG, VMH, KEGG or MetaCyc, so a group may be only a fragment of its pathway.
Gene identifiers with a prefix, such as cju:C8J_0809, appear to be sequence matches in KEGG and can belong to other species.

1. Aminodeoxychorismate Synthase, EC 2.6.1.85
   Chorismate + L-Glutamine <=> ADC + L-Glutamate  (cytosol)
   Genes: cju:C8J_0809 or cji:CJSA_0815

2. 7,8-dihydrofolate synthetase, EC 6.3.2.12, 6.3.2.17
   ATP + L-Glutamate + Dihydropteroate => Dihydrofolate + ADP + Phosphate + H+  (cytosol)
   Genes: cjj:CJJ81176_1106

3. Aminodeoxychorismate Lyase, EC 4.1.3.38
   ADC => ABEE + Pyruvate + H+  (cytosol)
   Genes: cju:C8J_0809

4. (2-amino-4-hydroxy-7,8-dihydropteridin-6-yl)methyl-diphosphate:4-aminobenzoate 2-amino-4-hydroxydihydropteridine-6-methenyltransferase, EC 2.5.1.15
   ABEE + 2-Amino-4-hydroxy-6-hydroxymethyl-7-8-dihydropteridinediphosphate => Dihydropteroate + PPi  (cytosol)
   Genes: cjy:QZ67_00599

5. 2-Amino-4-hydroxy-6-hydroxymethyl-7,8-dihydropteridine:4-, EC 2.5.1.15
   ABEE + 6-hydroxymethyl dihydropterin <=> H2O + Dihydropteroate  (cytosol)
   Genes: cjy:QZ67_00599

6. 7-carboxy-7-carbaguanine:ammonia ligase (ADP-forming), EC 6.3.4.20
   2-amino-4-oxo-4,7-dihydro-3H-pyrrolo[2,3-d]pyrimidine-5-carboxylate + ATP + NH3 => 7-Cyano-7-deazaguanine + H2O + ADP + Phosphate + H+  (cytosol)
   Genes: cje:Cj0016

7. Molybdenum Cofactor Biosynthesis Protein 1, EC 4.1.99.18
   H2O + GTP => 8-amino-2,12,12-trihydroxy-4,4a,5a,6,9,10,11,11a,12,12a-decahydro-[1,3,2]dioxaphosphinino[4',5':5,6]pyrano[3,2-g]pteridine 2-oxide + PPi + H+  (cytosol)
   Genes: cje:Cj0161c

8. Gtp 8,9-Hydrolase, EC 3.5.4.16
   H2O + GTP => Formamidopyrimidine nucleoside triphosphate + H+  (cytosol)
   Genes: wsu:WS2117 or cjj:CJJ81176_0728 or cje:Cj0194

9. Formamidopyrimidine Nucleoside Triphosphate Amidohydrolase, EC 3.5.4.16
   H2O + Formamidopyrimidine nucleoside triphosphate <=> 2,5-Diaminopyrimidine nucleoside triphosphate + Formate + H+  (cytosol)
   Genes: wsu:WS2117 or cjj:CJJ81176_0728 or cje:Cj0194

10. 2,5-Diaminopyrimidine Nucleoside Triphosphate Mutase, EC 3.5.4.16
   2,5-Diaminopyrimidine nucleoside triphosphate <=> 2,5-Diamino-6-(5'-triphosphoryl-3',4'-trihydroxy-2'-oxopentyl)- amino-4-oxopyrimidine  (cytosol)
   Genes: wsu:WS2117 or cjj:CJJ81176_0728 or cje:Cj0194

11. 2-Amino-4-Hydroxy-6-(Erythro-1,2,3-Trihydroxypropyl) Dihydropteridine Triphosphate Hydrolase, EC 3.5.4.16
   2,5-Diamino-6-(5'-triphosphoryl-3',4'-trihydroxy-2'-oxopentyl)- amino-4-oxopyrimidine => H2O + 7,8-Dihydroneopterin 3'-triphosphate  (cytosol)
   Genes: wsu:WS2117 or cjj:CJJ81176_0728 or cje:Cj0194

12. 2-Amino-4-Hydroxy-6-(Erythro-1,2,3-Trihydroxypropyl) Dihydropteridine Triphosphate Lyase, EC 4.2.3.12
   7,8-Dihydroneopterin 3'-triphosphate <=> Triphosphate + 6-Pyruvoyltetrahydropterin  (cytosol)
   Genes: cju:C8J_0156

13. 7,8-Dihydroneopterin 3'-Triphosphate Acetaldehyde-Lyase (6-Carboxy-5,6,7,8-Tetrahydropterin And Triphosphate-Forming), EC 4.1.2.50
   H2O + 7,8-Dihydroneopterin 3'-triphosphate <=> 2-amino-4-oxo-3,4,5,6,7,8-hexahydropteridine-6-carboxylate + H+ + Acetaldehyde + Triphosphate  (cytosol)
   Genes: cju:C8J_0156

14. 2-Amino-4-Hydroxy-6-(Erythro-1,2,3-Trihydroxypropyl) Dihydropteridine Triphosphate Phosphohydrolase (Alkaline Optimum), EC 3.1.3.1
   3 H2O + 7,8-Dihydroneopterin 3'-triphosphate => 3 Phosphate + 2 H+ + Dihydroneopterin  (cytosol)
   Genes: llm:llmg_1854

15. Dihydroneopterin Aldolase, EC 4.1.2.25
   Dihydroneopterin <=> Glycolaldehyde + 6-hydroxymethyl dihydropterin  (cytosol)
   Genes: cje:Cj0356c

16. 2-amino-4-hydroxy-6-hydroxymethyldihydropteridine diphosphokinase, EC 2.7.6.3
   6-hydroxymethyl dihydropterin + ATP <=> 2-Amino-4-hydroxy-6-hydroxymethyl-7-8-dihydropteridinediphosphate + AMP + 2 H+  (cytosol)
   Genes: nmr:Nmar_1571 or cje:Cj0065c or nic:DSQ20_09155

Subsystem: Folate biosynthesis